# Sulfur cycle - Dickeya poaceiphila
KEGG pathway dic01320
Organism: Dickeya poaceiphila (Prokaryotes > Bacteria > Enterobacteria > Dickeya)
The steps and any description are KEGG's general ones. This genome's genes are matched to them by orthology.
Class: Pathway map

## Assimilatory sulfate reduction, sulfate => H2S (module M00176, complete in this genome)
(1) Sulfate => Adenylyl sulfate. ATP + Sulfate <=> Diphosphate + Adenylyl sulfate (R00529, EC 2.7.7.4). Catalysed by sulfate adenylyltransferase subunit 1: cysN (Dpoa569_0000819), cysN (Dpoa569_000797); sulfate adenylyltransferase subunit 2: cysD (Dpoa569_0000818), cysD (Dpoa569_000796).
(2) Adenylyl sulfate => 3'-Phosphoadenylyl sulfate. ATP + Adenylyl sulfate <=> ADP + 3'-Phosphoadenylyl sulfate (R00509, EC 2.7.1.25). Catalysed by adenylylsulfate kinase: cysC (Dpoa569_0000820), cysC (Dpoa569_000798).
(3) 3'-Phosphoadenylyl sulfate => Sulfite. Thioredoxin + 3'-Phosphoadenylyl sulfate <=> Thioredoxin disulfide + Sulfite + Adenosine 3',5'-bisphosphate (R02021, EC 1.8.4.8). Catalysed by phosphoadenosine phosphosulfate reductase: Dpoa569_000794.
(4) Sulfite => Hydrogen sulfide. Hydrogen sulfide + 3 NADP+ + 3 H2O <=> Sulfite + 3 NADPH + 3 H+ (R00858, EC 1.8.1.2). Catalysed by sulfite reductase (NADPH) flavoprotein alpha-component: cysJ (Dpoa569_0000814), cysJ (Dpoa569_000792); sulfite reductase (NADPH) hemoprotein beta-component: cysI (Dpoa569_0000815), cysI (Dpoa569_000793).

## Further reactions
* Hydrogen sulfide => L-Cysteine. O-Acetyl-L-serine + Hydrogen sulfide <=> L-Cysteine + Acetate (R00897, EC 2.5.1.47). Catalysed by cysteine synthase: Dpoa569_002693, cysK (Dpoa569_003145).

## Modules complete in this genome
* Cysteine biosynthesis, serine => cysteine (M00021)
* Assimilatory sulfate reduction, sulfate => H2S (M00176)
